Peptide metabolism in Enterococcus faecium 1141733
Subsystem of AGORA2 Enterococcus faecium 1141733, a genome-scale metabolic model of Enterococcus faecium 1141733, version 2.01. It holds 18 reactions and 3 genes.

- L-alanyl-L-aspartate + H2O <-> L-alanine + L-aspartate in the cytosol. Hydrolysis of L-alanyl-L-aspartate (EC 3.4.11.23), encoded by EFSG_RS16125 or EFSG_RS15880 or EFSG_RS15305.
- L-alanyl-L-glutamine + H2O <-> L-alanine + L-glutamine in the cytosol. Hydrolysis of L-alanyl-L-glutamine (EC 3.4.11.23), encoded by EFSG_RS16125 or EFSG_RS15880 or EFSG_RS15305.
- L-alanyl-L-glutamate + H2O <-> L-alanine + L-glutamate in the cytosol. Hydrolysis of L-alanyl-L-glutamate (EC 3.4.11.23), encoded by EFSG_RS16125 or EFSG_RS15880 or EFSG_RS15305.
- L-alanylglycine + H2O <-> L-alanine + Glycine in the cytosol. Hydrolysis of L-alanylglycine (EC 3.4.11.23), encoded by EFSG_RS16125 or EFSG_RS15880 or EFSG_RS15305.
- L-alanyl-L-histidine + H2O <-> L-alanine + L-histidine in the cytosol. Hydrolysis of L-alanyl-L-histidine (EC 3.4.11.23), encoded by EFSG_RS16125 or EFSG_RS15880 or EFSG_RS15305.
- L-alanyl-L-leucine + H2O <-> L-alanine + L-leucine in the cytosol. Hydrolysis of L-alanyl-L-leucine (EC 3.4.11.23), encoded by EFSG_RS16125 or EFSG_RS15880 or EFSG_RS15305.
- L-alanyl-L-threonine + H2O <-> L-alanine + L-threonine in the cytosol. Hydrolysis of L-alanyl-L-threonine (EC 3.4.11.23), encoded by EFSG_RS16125 or EFSG_RS15880 or EFSG_RS15305.
- H2O + L-methionyl-L-alanine <-> L-alanine + L-methionine in the cytosol. Hydrolysis of L-methionyl-L-alanine (EC 3.4.11.23), encoded by EFSG_RS16125 or EFSG_RS15880 or EFSG_RS15305.
- Glycyl-L-methionine + H2O <-> Glycine + L-methionine in the cytosol. Hydrolysis of Glycyl-L-methionine (EC 3.4.11.23), encoded by EFSG_RS16125 or EFSG_RS15880 or EFSG_RS15305.
- Glycyl-L-asparagine + H2O <-> L-asparagine + Glycine in the cytosol. Hydrolysis of Glycyl-L-asparagine (EC 3.4.11.23), encoded by EFSG_RS16125 or EFSG_RS15880 or EFSG_RS15305.
- Glycyl-L-aspartate + H2O <-> L-aspartate + Glycine in the cytosol. Hydrolysis of Glycyl-L-aspartate (EC 3.4.11.23), encoded by EFSG_RS16125 or EFSG_RS15880 or EFSG_RS15305.
- Glycyl-L-glutamine + H2O <-> L-glutamine + Glycine in the cytosol. Hydrolysis of Glycyl-L-glutamine (EC 3.4.11.23), encoded by EFSG_RS16125 or EFSG_RS15880 or EFSG_RS15305.
- Glycyl-L-glutamate + H2O <-> L-glutamate + Glycine in the cytosol. Hydrolysis of Glycyl-L-glutamate (EC 3.4.11.23), encoded by EFSG_RS16125 or EFSG_RS15880 or EFSG_RS15305.
- Glycylleucine + H2O <-> Glycine + L-leucine in the cytosol. Hydrolysis of Glycylleucine (EC 3.4.11.2), encoded by EFSG_RS16125 or EFSG_RS15880 or EFSG_RS15305.
- Glycylphenylalanine + H2O <-> Glycine + L-phenylalanine in the cytosol. Hydrolysis of Glycylphenylalanine (EC 3.4.11.2), encoded by EFSG_RS16125 or EFSG_RS15880 or EFSG_RS15305.
- Glycylproline + H2O <-> Glycine + L-proline in the cytosol. Hydrolysis of Prolylglycine (EC 3.4.13.18), encoded by EFSG_RS16125 or EFSG_RS15880 or EFSG_RS15305.
- Glycyl-L-tyrosine + H2O <-> Glycine + L-tyrosine in the cytosol. Hydrolysis of Glycyl-L-tyrosine (EC 3.4.11.23), encoded by EFSG_RS16125 or EFSG_RS15880 or EFSG_RS15305.
- Gly-Cys + H2O -> L-cysteine + Glycine in the cytosol. Gly-Cys aminopeptidase, encoded by EFSG_RS16125 or EFSG_RS15880 or EFSG_RS15305.